Transport, ABC system in an organism or community that the file does not name
Subsystem of SRR9274852.asm1 (Gibbons-Lab/2021_microbiome_course_data), a genome-scale metabolic model of an organism or community that the file does not name. It holds 6 reactions and 9 genes.
The model file names no subsystems; reactions are grouped by the subsystem or pathway that their identifiers have in BiGG, VMH, KEGG or MetaCyc, so a group may be only a fragment of its pathway.

1. GABA transport via ABC system  periplasm
   4-Aminobutanoate [periplasm] + ATP [cytosol] + H2O [cytosol] -> 4-Aminobutanoate [cytosol] + ADP [cytosol] + H+ [cytosol] + Phosphate [cytosol]
   Genes: k141_41_25

2. L Alaninylglutamate  LalaLglu  transport via ABC system  periplasm
   L-alanine-L-glutamate [periplasm] + ATP [cytosol] + H2O [cytosol] -> L-alanine-L-glutamate [cytosol] + ADP [cytosol] + H+ [cytosol] + Phosphate [cytosol]
   Genes: (k141_18_67 and k141_26_54 and k141_26_95) or (k141_18_67 and k141_18_71 and k141_26_54 and k141_26_95)

3. Beta alanyl L alanine transport via ABC system  periplasm
   ATP [cytosol] + Beta Alaninamide [periplasm] + H2O [cytosol] -> ADP [cytosol] + Beta Alaninamide [cytosol] + H+ [cytosol] + Phosphate [cytosol]
   Genes: (k141_18_67 and k141_26_54 and k141_26_95) or (k141_18_67 and k141_18_71 and k141_26_54 and k141_26_95)

4. Phenylacetaldehyde transport via ABC system  periplasm
   ATP [cytosol] + H2O [cytosol] + Phenylacetaldehyde [periplasm] -> ADP [cytosol] + H+ [cytosol] + Phenylacetaldehyde [cytosol] + Phosphate [cytosol]
   Genes: k141_2_41

5. Phenyl ethylamine transport via ABC system  periplasm
   ATP [cytosol] + H2O [cytosol] + Phenethylamine [periplasm] -> ADP [cytosol] + H+ [cytosol] + Phenethylamine [cytosol] + Phosphate [cytosol]
   Genes: k141_2_41

6. Urea transport via ABC system (periplasm)
   ATP [cytosol] + H2O [cytosol] + Urea [periplasm] -> ADP [cytosol] + H+ [cytosol] + Phosphate [cytosol] + Urea [cytosol]
   Genes: k141_41_100 and k141_41_102 and k141_41_99